One subsystem of AGORA 1.03 Bifidobacterium ruminantium DSM 6489, a genome-scale metabolic model of Bifidobacterium ruminantium DSM 6489: 33 reactions and 19 genes.

reaction | equation | compartment | EC | gene rule | PMID
R07384 | CMP + 2 proton + Plasmenylethanolamine <-> 1-Alkenyl-2-acylglycerol + CDP-ethanolamine(1-) | cytosol | - | g.239970.CDS.914 | -
Ethanolamine ammonia-lyase | Ethanolamine -> acetaldehyde + Ammonium | cytosol | 4.3.1.7 | g.239970.CDS.198 | -
glucosamine-1-phosphate N-acetyltransferase | Acetyl-CoA + D-Glucosamine 1-phosphate -> N-Acetyl-D-glucosamine 1-phosphate + Coenzyme A + proton | cytosol | 2.3.1.157, 2.3.1.4 | g.239970.CDS.907 and g.239970.CDS.907 | -
glutamine synthetase (uaaAgld) | ATP + Ammonium + Undecaprenyl-diphospho-N-acetylmuramoyl-(N-acetylglucosamine)-L-alanyl-D-glutamyl-L-lysyl-D-alanyl-D-alanine -> ADP + proton + hydrogenphosphate + Undecaprenyl-diphospho-N-acetylmuramoyl-(N-acetylglucosamine)-L-alanyl-D-glutaminyl-L-lysyl-D-alanyl-D-alanine | cytosol | 6.3.1.2 | g.239970.CDS.364 or g.239970.CDS.508 | -
phosphoglucosamine mutase | D-Glucosamine 1-phosphate <-> D-Glucosamine 6-phosphate | cytosol | 5.4.2.10 | g.239970.CDS.734 | -
DTDP-4-Dehydrorhamnose 3, 5-Epimerase | dTDP-4-dehydro-6-deoxy-alpha-D-glucose(2-) -> dTDP-4-dehydro-6-deoxy-L-mannose(2-) | cytosol | 5.1.3.13 | g.239970.CDS.1623 | -
myristoyl-lipoteichoic acid synthesis (n=24), linked, N-acetylglucosamine substituted | Myristoyllipoteichoic acid (n=24), linked, unsubstituted + 24 UDP-N-acetyl-alpha-D-glucosamine(2-) <-> 24 proton + Myristoyllipoteichoic acid (n=24), linked, N-acetyl-D-glucosamine + 24 UDP | cytosol | - | g.239970.CDS.1277 | -
palmitoyl-lipoteichoic acid synthesis (n=24), linked, N-acetylglucosamine substituted | Palmitoyllipoteichoic acid (n=24), linked, unsubstituted + 24 UDP-N-acetyl-alpha-D-glucosamine(2-) <-> 24 proton + Palmitoyllipoteichoic acid (n=24), linked, N-acetyl-D-glucosamine + 24 UDP | cytosol | - | g.239970.CDS.1277 | -
stearoyl-lipoteichoic acid synthesis (n=24), linked, N-acetylglucosamine substituted | Stearoyllipoteichoic acid (n=24), linked, unsubstituted + 24 UDP-N-acetyl-alpha-D-glucosamine(2-) <-> 24 proton + Stearoyllipoteichoic acid (n=24), linked, N-acetyl-D-glucosamine + 24 UDP | cytosol | - | g.239970.CDS.1277 | -
anteisopentadecanoyl-lipoteichoic acid synthesis (n=24), linked, N-acetylglucosamine substituted | Anteisopentadecanoyllipoteichoic acid (n=24), linked, unsubstituted + 24 UDP-N-acetyl-alpha-D-glucosamine(2-) <-> Anteisopentadecanoyllipoteichoic acid (n=24), linked, N-acetyl-D-glucosamine + 24 proton + 24 UDP | cytosol | - | g.239970.CDS.1277 | -
anteisoheptadecanoyl-lipoteichoic acid synthesis (n=24), linked, N-acetylglucosamine substituted | Anteisoheptadecanoyllipoteichoic acid (n=24), linked, unsubstituted + 24 UDP-N-acetyl-alpha-D-glucosamine(2-) <-> Anteisoheptadecanoyllipoteichoic acid (n=24), linked, N-acetyl-D-glucosamine + 24 proton + 24 UDP | cytosol | - | g.239970.CDS.1277 | -
isotetradecanoyl-lipoteichoic acid synthesis (n=24), linked, N-acetylglucosamine substituted | Isotetradecanoyllipoteichoic acid (n=24), linked, unsubstituted + 24 UDP-N-acetyl-alpha-D-glucosamine(2-) <-> 24 proton + Isotetradecanoyllipoteichoic acid (n=24), linked, N-acetyl-D-glucosamine + 24 UDP | cytosol | - | g.239970.CDS.1277 | -
isopentadecanoyl-lipoteichoic acid synthesis (n=24), linked, N-acetylglucosamine substituted | Isopentadecanoyllipoteichoic acid (n=24), linked, unsubstituted + 24 UDP-N-acetyl-alpha-D-glucosamine(2-) <-> 24 proton + Isopentadecanoyllipoteichoic acid (n=24), linked, N-acetyl-D-glucosamine + 24 UDP | cytosol | - | g.239970.CDS.1277 | -
isohexadecanoyl-lipoteichoic acid synthesis (n=24), linked, N-acetylglucosamine substituted | Isohexadecanoyllipoteichoic acid (n=24), linked, unsubstituted + 24 UDP-N-acetyl-alpha-D-glucosamine(2-) <-> 24 proton + Isohexadecanoyllipoteichoic acid (n=24), linked, N-acetyl-D-glucosamine + 24 UDP | cytosol | - | g.239970.CDS.1277 | -
isoheptadecanoyl-lipoteichoic acid synthesis (n=24), linked, N-acetylglucosamine substituted | Isoheptadecanoyllipoteichoic acid (n=24), linked, unsubstituted + 24 UDP-N-acetyl-alpha-D-glucosamine(2-) <-> 24 proton + Isoheptadecanoyllipoteichoic acid (n=24), linked, N-acetyl-D-glucosamine + 24 UDP | cytosol | - | g.239970.CDS.1277 | -
Teichoic acid D-alanine substituted export | Peptidoglycan polymer (n-1 subunits) + Prenol-45n teichoic acid-alanine substituted <-> glycerol teichoic acid (n=45), linked, D-ala substituted + Undecaprenyl phosphate | cytosol | - | unknown gene and (g.239970.CDS.1336 or g.239970.CDS.829) | -
UDP-N-acetylglucosamine:undecaprenylphosphate N-acetylglucosamine -1-phosphate transferase | UDP-N-acetyl-alpha-D-glucosamine(2-) + Undecaprenyl phosphate -> UMP + Undecaprenyl diphospho N-acetyl-glucosamine | cytosol | - | g.239970.CDS.1277 | -
phospho-N-acetylmuramoyl-pentapeptide-transferase (gamma-glutamate) | UDP-N-acetylmuramoyl-L-alanyl-gamma-D-glutamyl-L-lysyl-D-alanyl-D-alanine + Undecaprenyl phosphate -> Undecaprenyl-diphospho-N-acetylmuramoyl-L-alanyl-gamma-D-glutamyl-L-lysyl-D-alanyl-D-alanine + UMP | cytosol | 2.7.8.13 | g.239970.CDS.914 | -
UDP-N-acetylglucosamine-N-acetylmuramyl-(pentapeptide)pyrophosphoryl-undecaprenol N-acetylglucosamine transferase | Undecaprenyl-diphospho-N-acetylmuramoyl-L-alanyl-gamma-D-glutamyl-L-lysyl-D-alanyl-D-alanine + UDP-N-acetyl-alpha-D-glucosamine(2-) -> proton + Undecaprenyl-diphospho-N-acetylmuramoyl-(N-acetylglucosamine)-L-alanyl-gamma-D-glutamyl-L-lysyl-D-alanyl-D-alanine + UDP | cytosol | 2.4.1.227 | g.239970.CDS.118 | -
glutamine synthetase (uaaGgla) | ATP + Ammonium + Undecaprenyl-diphospho-N-acetylmuramoyl-(N-acetylglucosamine)-L-alanyl-gamma-D-glutamyl-L-lysyl-D-alanyl-D-alanine -> ADP + proton + hydrogenphosphate + Undecaprenyl-diphospho-N-acetylmuramoyl-(N-acetylglucosamine)-L-alanyl-D-isoglutaminyl-L-lysyl-D-alanyl-D-alanine | cytosol | 6.3.1.2, 6.3.5.- | g.239970.CDS.364 or g.239970.CDS.508 | -
phospho-N-acetylmuramoyl-pentapeptide-transferase (meso-2,6-diaminopimelate) | Undecaprenyl phosphate + UDP-N-acetylmuramoyl-L-alanyl-D-glutamyl-meso-2,6-diaminopimeloyl-D-alanyl-D-alanine -> Undecaprenyl-diphospho-N-acetylmuramoyl-L-alanyl-D-glutamyl-meso-2,6-diaminopimeloyl-D-alanyl-D-alanine + UMP | cytosol | 2.7.8.13 | g.239970.CDS.914 | -
UDP-N-acetylglucosamine-N-acetylmuramyl-(pentapeptide)pyrophosphoryl-undecaprenol N-acetylglucosamine transferase | UDP-N-acetyl-alpha-D-glucosamine(2-) + Undecaprenyl-diphospho-N-acetylmuramoyl-L-alanyl-D-glutamyl-meso-2,6-diaminopimeloyl-D-alanyl-D-alanine -> proton + Undecaprenyl-diphospho-N-acetylmuramoyl-(N-acetylglucosamine)-L-ala-D-glu-meso-2,6-diaminopimeloyl-D-ala-D-ala + UDP | cytosol | 2.4.1.227 | g.239970.CDS.118 | -
glutamine synthetase (uaagmda) | ATP + Ammonium + Undecaprenyl-diphospho-N-acetylmuramoyl-(N-acetylglucosamine)-L-ala-D-glu-meso-2,6-diaminopimeloyl-D-ala-D-ala -> ADP + proton + hydrogenphosphate + Undecaprenyl-diphospho-N-acetylmuramoyl-(N-acetylglucosamine)-L-alanyl-D-glutaminyl-meso-2,6-diaminopimeloyl-D-alanyl-D-alanine | cytosol | 6.3.1.2 | g.239970.CDS.364 or g.239970.CDS.508 | -
Peptidoglycan subunit synthesis | Peptidoglycan polymer (n-1 subunits) + proton + Undecaprenyl-diphospho-N-acetylmuramoyl-(N-acetylglucosamine)-L-ala-D-glu-meso-2,6-diaminopimeloyl-D-ala-D-ala -> Peptidoglycan polymer (n subunits) + carbon dioxide + Undecaprenyl diphosphate | cytosol | - | g.239970.CDS.1723 | -
undecaprenyl-diphosphatase | Water + Undecaprenyl diphosphate -> proton + hydrogenphosphate + Undecaprenyl phosphate | cytosol | - | g.239970.CDS.533 | -
Teichoic acid glucose substituted export | Peptidoglycan polymer (n-1 subunits) + Prenol-45n teichoic acid-glucose substituted <-> glycerol teichoic acid (n=45), linked, glucose substituted + Undecaprenyl phosphate | cytosol | - | (g.239970.CDS.829 or g.239970.CDS.1336) and unknown gene | -
Teichoic acid unsubstituted export | Peptidoglycan polymer (n-1 subunits) + Prenol-45n teichoic acid <-> glycerol teichoic acid (n=45), linked, unsubstituted + Undecaprenyl phosphate | cytosol | - | unknown gene and (g.239970.CDS.1336 or g.239970.CDS.829) | -
UDP-N-acetylenolpyruvoylglucosamine reductase | proton + Nicotinamide adenine dinucleotide phosphate - reduced + UDP-N-acetyl-3-O-(1-carboxyvinyl)-D-glucosamine -> Nicotinamide adenine dinucleotide phosphate + UDP-N-acetylmuramate | cytosol | 1.3.1.98 | g.239970.CDS.1619 | -
UDP-N-acetylmuramoyl-L-alanine synthetase | L-alanine + ATP + UDP-N-acetylmuramate -> ADP + proton + hydrogenphosphate + UDP-N-acetylmuramoyl-L-alanine | cytosol | 6.3.2.8 | g.239970.CDS.265 | -
UDP-N-acetylmuramoyl-L-alanyl-D-glutamate synthetase | ATP + D-Glutamate + UDP-N-acetylmuramoyl-L-alanine -> ADP + proton + hydrogenphosphate + UDP-N-acetylmuramoyl-L-alanyl-D-glutamate | cytosol | 6.3.2.9 | g.239970.CDS.354 | -
UDP-N-acetylmuramoyl-L-alanyl-D-glutamyl-meso-2,6-diaminopimelate synthetase | meso-2,6-Diaminoheptanedioate + ATP + UDP-N-acetylmuramoyl-L-alanyl-D-glutamate -> ADP + proton + hydrogenphosphate + UDP-N-acetylmuramoyl-L-alanyl-D-gamma-glutamyl-meso-2,6-diaminopimelate | cytosol | 6.3.2.13 | g.239970.CDS.208 | -
UDP-N-acetylmuramoyl-L-alanyl-D-glutamyl-meso-2,6-diaminopimeloyl-D-alanyl-D-alanine synthetase | D-Alanyl-D-alanine + ATP + UDP-N-acetylmuramoyl-L-alanyl-D-gamma-glutamyl-meso-2,6-diaminopimelate -> ADP + proton + hydrogenphosphate + UDP-N-acetylmuramoyl-L-alanyl-D-glutamyl-meso-2,6-diaminopimeloyl-D-alanyl-D-alanine | cytosol | 6.3.2.10 | g.239970.CDS.512 | -
Undecaprenyl diphosphate synthase | Farnesyl diphosphate + 8 Isopentenyl diphosphate -> 8 Diphosphate + Undecaprenyl diphosphate | cytosol | 2.5.1, 2.5.1.31, 2.5.1. | g.239970.CDS.171 | -

Subsystem: Cell wall biosynthesis